Biosynthesis of amino acids - Glutamicibacter mishrai
KEGG pathway gmi01230
Organism: Glutamicibacter mishrai (Prokaryotes > Bacteria > Actinomycetota > Glutamicibacter)
The steps and any description are KEGG's general ones. This genome's genes are matched to them by orthology.
Only part of this genome's gene assignments is listed here.
Class: Pathway map

This map presents a modular architecture of the biosynthesis pathways of twenty amino acids, which may be viewed as consisting of the core part and its extensions. The core part is the KEGG module for conversion of three-carbon compounds from glyceraldehyde-3P to pyruvate, together with the pathways around serine and glycine. This KEGG module is the most conserved one in the KEGG MODULE database and is found in almost all the completely sequenced genomes. The extensions are the pathways containing the reaction modules RM001, RM033, RM032, and RM002 for biosynthesis of branched-chain amino acids (left) and basic amino acids (bottom), and the pathways for biosynthesis of histidine and aromatic amino acids (top right). It is interesting to note that the so-called essential amino acids that cannot be synthesized in human and other organisms generally appear in these extensions. Furthermore, the bottom extension of basic amino acids appears to be most divergent containing multiple pathways for lysine biosynthesis and multiple gene sets for arginine biosynthesis.

## Valine/isoleucine biosynthesis, pyruvate => valine / 2-oxobutanoate => isoleucine (module M00019, complete in this genome)
Step 1: Pyruvate => (S)-2-Acetolactate. (S)-2-Acetolactate + CO2 <=> 2 Pyruvate (R00226, EC 2.2.1.6). Catalysed by acetolactate synthase I/II/III large subunit: NMP99_01465, NMP99_03585, NMP99_07300; acetolactate synthase I/III small subunit: ilvN (NMP99_07305).
Step 2: (S)-2-Acetolactate <=> 3-Hydroxy-3-methyl-2-oxobutanoic acid (R05071, EC 1.1.1.86). Catalysed by ketol-acid reductoisomerase: ilvC (NMP99_07310).
Step 3: 3-Hydroxy-3-methyl-2-oxobutanoic acid => (R)-2,3-Dihydroxy-3-methylbutanoate. (R)-2,3-Dihydroxy-3-methylbutanoate + NADP+ <=> 3-Hydroxy-3-methyl-2-oxobutanoic acid + NADPH + H+ (R04440, EC 1.1.1.86). Catalysed by ketol-acid reductoisomerase: ilvC.
  Alternative to steps 2-3: (S)-2-Acetolactate => (R)-2,3-Dihydroxy-3-methylbutanoate. (R)-2,3-Dihydroxy-3-methylbutanoate + NADP+ <=> (S)-2-Acetolactate + NADPH + H+ (R04439, EC 1.1.1.86). Catalysed by ketol-acid reductoisomerase: ilvC.
Step 4: (R)-2,3-Dihydroxy-3-methylbutanoate => 3-Methyl-2-oxobutanoic acid. (R)-2,3-Dihydroxy-3-methylbutanoate <=> 3-Methyl-2-oxobutanoic acid + H2O (R04441, EC 4.2.1.9). Catalysed by dihydroxy-acid dehydratase: ilvD (NMP99_07050), ilvD (NMP99_07295).
Step 5: 3-Methyl-2-oxobutanoic acid <=> L-Valine. L-Valine + 2-Oxoglutarate <=> 3-Methyl-2-oxobutanoic acid + L-Glutamate (R01214, EC 2.6.1.42). Catalysed by branched-chain amino acid aminotransferase: NMP99_07410.
Step 6: New starting compound: 2-Oxobutanoate => (S)-2-Aceto-2-hydroxybutanoate. Pyruvate + 2-Oxobutanoate <=> (S)-2-Aceto-2-hydroxybutanoate + CO2 (R08648, EC 2.2.1.6). Catalysed by acetolactate synthase I/II/III large subunit: NMP99_01465, NMP99_03585, NMP99_07300; acetolactate synthase I/III small subunit: ilvN.
Step 7: (S)-2-Aceto-2-hydroxybutanoate <=> (R)-3-Hydroxy-3-methyl-2-oxopentanoate (R05069, EC 1.1.1.86). Catalysed by ketol-acid reductoisomerase: ilvC.
Step 8: (R)-3-Hydroxy-3-methyl-2-oxopentanoate => (R)-2,3-Dihydroxy-3-methylpentanoate. (R)-2,3-Dihydroxy-3-methylpentanoate + NADP+ <=> (R)-3-Hydroxy-3-methyl-2-oxopentanoate + NADPH + H+ (R05068, EC 1.1.1.86). Catalysed by ketol-acid reductoisomerase: ilvC.
Step 9: (R)-2,3-Dihydroxy-3-methylpentanoate => (S)-3-Methyl-2-oxopentanoic acid. (R)-2,3-Dihydroxy-3-methylpentanoate <=> (S)-3-Methyl-2-oxopentanoic acid + H2O (R05070, EC 4.2.1.9). Catalysed by dihydroxy-acid dehydratase: ilvD.
Step 10: (S)-3-Methyl-2-oxopentanoic acid <=> L-Isoleucine. L-Isoleucine + 2-Oxoglutarate <=> (S)-3-Methyl-2-oxopentanoic acid + L-Glutamate (R02199, EC 2.6.1.42). Catalysed by branched-chain amino acid aminotransferase: NMP99_07410.

## Lysine biosynthesis, succinyl-DAP pathway, aspartate => lysine (module M00016, complete in this genome)
Step 1: L-Aspartate => 4-Phospho-L-aspartate. ATP + L-Aspartate <=> ADP + 4-Phospho-L-aspartate (R00480, EC 2.7.2.4). Catalysed by aspartate kinase: NMP99_01815.
Step 2: 4-Phospho-L-aspartate => L-Aspartate 4-semialdehyde. L-Aspartate 4-semialdehyde + Orthophosphate + NADP+ <=> 4-Phospho-L-aspartate + NADPH + H+ (R02291, EC 1.2.1.11). Catalysed by aspartate-semialdehyde dehydrogenase: asd (NMP99_12290).
Step 3: L-Aspartate 4-semialdehyde => (2S,4S)-4-Hydroxy-2,3,4,5-tetrahydrodipicolinate. L-Aspartate 4-semialdehyde + Pyruvate <=> (2S,4S)-4-Hydroxy-2,3,4,5-tetrahydrodipicolinate + H2O (R10147, EC 4.3.3.7). Catalysed by 4-hydroxy-tetrahydrodipicolinate synthase: NMP99_05670, dapA (NMP99_05795), NMP99_08325.
Step 4: (2S,4S)-4-Hydroxy-2,3,4,5-tetrahydrodipicolinate => 2,3,4,5-Tetrahydrodipicolinate. 2,3,4,5-Tetrahydrodipicolinate + NAD+ + H2O <=> (2S,4S)-4-Hydroxy-2,3,4,5-tetrahydrodipicolinate + NADH + H+ (R04198, EC 1.17.1.8). Catalysed by 4-hydroxy-tetrahydrodipicolinate reductase: dapB (NMP99_05780). Alternatively: 2,3,4,5-Tetrahydrodipicolinate + NADP+ + H2O <=> (2S,4S)-4-Hydroxy-2,3,4,5-tetrahydrodipicolinate + NADPH + H+ (R04199, EC 1.17.1.8). Catalysed by 4-hydroxy-tetrahydrodipicolinate reductase: dapB.
Step 5: 2,3,4,5-Tetrahydrodipicolinate => N-Succinyl-2-L-amino-6-oxoheptanedioate. Succinyl-CoA + 2,3,4,5-Tetrahydrodipicolinate + H2O <=> CoA + N-Succinyl-2-L-amino-6-oxoheptanedioate (R04365, EC 2.3.1.117). Catalysed by 2,3,4,5-tetrahydropyridine-2,6-dicarboxylate N-succinyltransferase: dapD (NMP99_11110).
Step 6: N-Succinyl-2-L-amino-6-oxoheptanedioate => N-Succinyl-LL-2,6-diaminoheptanedioate. N-Succinyl-LL-2,6-diaminoheptanedioate + 2-Oxoglutarate <=> N-Succinyl-2-L-amino-6-oxoheptanedioate + L-Glutamate (R04475, EC 2.6.1.17). Catalysed by acetylornithine/N-succinyldiaminopimelate aminotransferase: NMP99_06070; N-succinyldiaminopimelate aminotransferase: NMP99_07520.
Step 7: N-Succinyl-LL-2,6-diaminoheptanedioate => LL-2,6-Diaminoheptanedioate. N-Succinyl-LL-2,6-diaminoheptanedioate + H2O <=> Succinate + LL-2,6-Diaminoheptanedioate (R02734, EC 3.5.1.18). Catalysed by succinyl-diaminopimelate desuccinylase: dapE (NMP99_11105).
Step 8: LL-2,6-Diaminoheptanedioate <=> meso-2,6-Diaminoheptanedioate (R02735, EC 5.1.1.7). Catalysed by diaminopimelate epimerase: dapF (NMP99_05890).
Step 9: meso-2,6-Diaminoheptanedioate => L-Lysine. meso-2,6-Diaminoheptanedioate <=> L-Lysine + CO2 (R00451, EC 4.1.1.20). Catalysed by diaminopimelate decarboxylase: lysA (NMP99_06640), NMP99_15885.

## Histidine biosynthesis, PRPP => histidine (module M00026, complete in this genome)
Step 1: 5-Phospho-alpha-D-ribose 1-diphosphate => 1-(5-Phospho-D-ribosyl)-ATP. 1-(5-Phospho-D-ribosyl)-ATP + Diphosphate <=> ATP + 5-Phospho-alpha-D-ribose 1-diphosphate (R01071, EC 2.4.2.17). Catalysed by ATP phosphoribosyltransferase: hisG (NMP99_10080).
Step 2: 1-(5-Phospho-D-ribosyl)-ATP => Phosphoribosyl-AMP. 1-(5-Phospho-D-ribosyl)-ATP + H2O <=> Phosphoribosyl-AMP + Diphosphate (R04035, EC 3.6.1.31). Catalysed by phosphoribosyl-ATP pyrophosphohydrolase: NMP99_10085.
Step 3: Phosphoribosyl-AMP => 5-(5-Phospho-D-ribosylaminoformimino)-1-(5-phosphoribosyl)-imidazole-4-carboxamide. Phosphoribosyl-AMP + H2O <=> 5-(5-Phospho-D-ribosylaminoformimino)-1-(5-phosphoribosyl)-imidazole-4-carboxamide (R04037, EC 3.5.4.19). Catalysed by phosphoribosyl-AMP cyclohydrolase: hisI (NMP99_10055).
Step 4: 5-(5-Phospho-D-ribosylaminoformimino)-1-(5-phosphoribosyl)-imidazole-4-carboxamide <=> N-(5'-Phospho-D-1'-ribulosylformimino)-5-amino-1-(5''-phospho-D-ribosyl)-4-imidazolecarboxamide (R04640, EC 5.3.1.16). Catalysed by phosphoribosyl isomerase A: priA (NMP99_05940).
Step 5: N-(5'-Phospho-D-1'-ribulosylformimino)-5-amino-1-(5''-phospho-D-ribosyl)-4-imidazolecarboxamide => D-erythro-1-(Imidazol-4-yl)glycerol 3-phosphate. N-(5'-Phospho-D-1'-ribulosylformimino)-5-amino-1-(5''-phospho-D-ribosyl)-4-imidazolecarboxamide + L-Glutamine <=> D-erythro-1-(Imidazol-4-yl)glycerol 3-phosphate + 1-(5'-Phosphoribosyl)-5-amino-4-imidazolecarboxamide + L-Glutamate (R04558, EC 4.3.2.10). Catalysed by imidazole glycerol-phosphate synthase subunit HisF: hisF (NMP99_10075); imidazole glycerol-phosphate synthase subunit HisH: hisH (NMP99_05935).
Step 6: D-erythro-1-(Imidazol-4-yl)glycerol 3-phosphate => 3-(Imidazol-4-yl)-2-oxopropyl phosphate. D-erythro-1-(Imidazol-4-yl)glycerol 3-phosphate <=> 3-(Imidazol-4-yl)-2-oxopropyl phosphate + H2O (R03457, EC 4.2.1.19). Catalysed by imidazoleglycerol-phosphate dehydratase: hisB (NMP99_05930).
Step 7: 3-(Imidazol-4-yl)-2-oxopropyl phosphate => L-Histidinol phosphate. L-Histidinol phosphate + 2-Oxoglutarate <=> 3-(Imidazol-4-yl)-2-oxopropyl phosphate + L-Glutamate (R03243, EC 2.6.1.9). Catalysed by histidinol-phosphate aminotransferase: NMP99_05925, hisC (NMP99_09315), NMP99_14800.
Step 8: L-Histidinol phosphate => L-Histidinol. L-Histidinol phosphate + H2O <=> L-Histidinol + Orthophosphate (R03013, EC 3.1.3.15). Catalysed by histidinol-phosphatase: NMP99_06500.
Step 9: L-Histidinol => L-Histidinal. L-Histidinol + NAD+ <=> L-Histidinal + NADH + H+ (R03012, EC 1.1.1.23). Catalysed by histidinol dehydrogenase: hisD (NMP99_10550).
Step 10: L-Histidinal => L-Histidine. L-Histidinal + H2O + NAD+ <=> L-Histidine + NADH + H+ (R01163, EC 1.1.1.23). Catalysed by histidinol dehydrogenase: hisD.

## Shikimate pathway, phosphoenolpyruvate + erythrose-4P => chorismate (module M00022, complete in this genome)
Step 1: Phosphoenolpyruvate + D-Erythrose 4-phosphate => 2-Dehydro-3-deoxy-D-arabino-heptonate 7-phosphate. Phosphoenolpyruvate + D-Erythrose 4-phosphate + H2O <=> 2-Dehydro-3-deoxy-D-arabino-heptonate 7-phosphate + Orthophosphate (R01826, EC 2.5.1.54). Catalysed by 3-deoxy-7-phosphoheptulonate synthase: NMP99_06390.
Step 2: 2-Dehydro-3-deoxy-D-arabino-heptonate 7-phosphate => 3-Dehydroquinate. 2-Dehydro-3-deoxy-D-arabino-heptonate 7-phosphate <=> 3-Dehydroquinate + Orthophosphate (R03083, EC 4.2.3.4). Catalysed by 3-dehydroquinate synthase: aroB (NMP99_08875).
Step 3: 3-Dehydroquinate => 3-Dehydroshikimate. 3-Dehydroquinate <=> 3-Dehydroshikimate + H2O (R03084, EC 4.2.1.10). Catalysed by 3-dehydroquinate dehydratase II: aroQ (NMP99_12860).
Step 4: 3-Dehydroshikimate => Shikimate. Reaction R02413.
Step 5: Shikimate => Shikimate 3-phosphate. ATP + Shikimate <=> ADP + Shikimate 3-phosphate (R02412, EC 2.7.1.71). Catalysed by shikimate kinase: NMP99_08880.
Step 6: Shikimate 3-phosphate => 5-O-(1-Carboxyvinyl)-3-phosphoshikimate. Phosphoenolpyruvate + Shikimate 3-phosphate <=> Orthophosphate + 5-O-(1-Carboxyvinyl)-3-phosphoshikimate (R03460, EC 2.5.1.19). Catalysed by 3-phosphoshikimate 1-carboxyvinyltransferase: aroA (NMP99_06510).
Step 7: 5-O-(1-Carboxyvinyl)-3-phosphoshikimate => Chorismate. 5-O-(1-Carboxyvinyl)-3-phosphoshikimate <=> Chorismate + Orthophosphate (R01714, EC 4.2.3.5). Catalysed by chorismate synthase: aroC (NMP99_08885).

## Ornithine biosynthesis, glutamate => ornithine (module M00028, complete in this genome)
Step 1: L-Glutamate => N-Acetyl-L-glutamate. Acetyl-CoA + L-Glutamate <=> CoA + N-Acetyl-L-glutamate (R00259, EC 2.3.1.1). Catalysed by amino-acid N-acetyltransferase: NMP99_00630; glutamate N-acetyltransferase / amino-acid N-acetyltransferase: argJ (NMP99_06060).
Step 2: N-Acetyl-L-glutamate => N-Acetyl-L-glutamate 5-phosphate. ATP + N-Acetyl-L-glutamate <=> ADP + N-Acetyl-L-glutamate 5-phosphate (R02649, EC 2.7.2.8). Catalysed by acetylglutamate kinase: argB (NMP99_06065).
Step 3: N-Acetyl-L-glutamate 5-phosphate => N-Acetyl-L-glutamate 5-semialdehyde. N-Acetyl-L-glutamate 5-semialdehyde + Orthophosphate + NADP+ <=> N-Acetyl-L-glutamate 5-phosphate + NADPH + H+ (R03443, EC 1.2.1.38). Catalysed by N-acetyl-gamma-glutamyl-phosphate reductase: argC (NMP99_06055).
Step 4: N-Acetyl-L-glutamate 5-semialdehyde => N-Acetylornithine. N-Acetylornithine + 2-Oxoglutarate <=> N-Acetyl-L-glutamate 5-semialdehyde + L-Glutamate (R02283, EC 2.6.1.11). Catalysed by acetylornithine/N-succinyldiaminopimelate aminotransferase: NMP99_06070.
Step 5: N-Acetylornithine => L-Ornithine. N-Acetylornithine + H2O <=> Acetate + L-Ornithine (R00669, EC 3.5.1.16). Catalysed by acetylornithine deacetylase: argE (NMP99_08025). Alternatively: N-Acetylornithine + L-Glutamate <=> L-Ornithine + N-Acetyl-L-glutamate (R02282, EC 2.3.1.35). Catalysed by glutamate N-acetyltransferase / amino-acid N-acetyltransferase: argJ.

## Glycolysis, core module involving three-carbon compounds (module M00002, complete in this genome)
Step 1: Glycerone phosphate <=> D-Glyceraldehyde 3-phosphate. D-Glyceraldehyde 3-phosphate <=> Glycerone phosphate (R01015, EC 5.3.1.1). Catalysed by triosephosphate isomerase (TIM): tpiA (NMP99_09805), NMP99_15405.
Step 2: D-Glyceraldehyde 3-phosphate <=> 3-Phospho-D-glyceroyl phosphate. D-Glyceraldehyde 3-phosphate + Orthophosphate + NAD+ <=> 3-Phospho-D-glyceroyl phosphate + NADH + H+ (R01061, EC 1.2.1.12). Catalysed by glyceraldehyde 3-phosphate dehydrogenase (phosphorylating): NMP99_08155, gap (NMP99_09815).
Step 3: 3-Phospho-D-glyceroyl phosphate <=> 3-Phospho-D-glycerate. ATP + 3-Phospho-D-glycerate <=> ADP + 3-Phospho-D-glyceroyl phosphate (R01512, EC 2.7.2.3). Catalysed by phosphoglycerate kinase: NMP99_09810.
Step 4: 3-Phospho-D-glycerate <=> 2-Phospho-D-glycerate. 2-Phospho-D-glycerate <=> 3-Phospho-D-glycerate (R01518, EC 5.4.2.11). Catalysed by 2,3-bisphosphoglycerate-dependent phosphoglycerate mutase: NMP99_03240.
Step 5: 2-Phospho-D-glycerate <=> Phosphoenolpyruvate. 2-Phospho-D-glycerate <=> Phosphoenolpyruvate + H2O (R00658, EC 4.2.1.11). Catalysed by enolase 1/2/3: eno (NMP99_04325).
Step 6: Phosphoenolpyruvate => Pyruvate. ATP + Pyruvate <=> ADP + Phosphoenolpyruvate (R00200, EC 2.7.1.40). Catalysed by pyruvate kinase: pyk (NMP99_10005).

## Threonine biosynthesis, aspartate => homoserine => threonine (module M00018, complete in this genome)
Step 1: L-Aspartate => 4-Phospho-L-aspartate. Reaction R00480 (NMP99_01815), as in step 1 of module M00016.
Step 2: 4-Phospho-L-aspartate => L-Aspartate 4-semialdehyde. Reaction R02291 (asd), as in step 2 of module M00016.
Step 3: L-Aspartate 4-semialdehyde => L-Homoserine. L-Homoserine + NAD+ <=> L-Aspartate 4-semialdehyde + NADH + H+ (R01773, EC 1.1.1.3). Catalysed by homoserine dehydrogenase: NMP99_06645. Alternatively: L-Homoserine + NADP+ <=> L-Aspartate 4-semialdehyde + NADPH + H+ (R01775, EC 1.1.1.3). Catalysed by homoserine dehydrogenase: NMP99_06645.
Step 4: L-Homoserine => O-Phospho-L-homoserine. ATP + L-Homoserine <=> ADP + O-Phospho-L-homoserine (R01771, EC 2.7.1.39). Catalysed by homoserine kinase: thrB (NMP99_06655).
Step 5: O-Phospho-L-homoserine => L-Threonine. O-Phospho-L-homoserine + H2O <=> L-Threonine + Orthophosphate (R01466, EC 4.2.3.1). Catalysed by threonine synthase: thrC (NMP99_06650).

## Pentose phosphate pathway, non-oxidative phase, fructose-6P => ribose-5P (module M00007, complete in this genome)
Step 1: D-Fructose 6-phosphate + D-Glyceraldehyde 3-phosphate <=> D-Erythrose 4-phosphate + D-Xylulose 5-phosphate (R01067, EC 2.2.1.1). Catalysed by transketolase: tkt (NMP99_09740).
Step 2: D-Erythrose 4-phosphate + D-Fructose 6-phosphate <=> Sedoheptulose 7-phosphate + D-Glyceraldehyde 3-phosphate. Sedoheptulose 7-phosphate + D-Glyceraldehyde 3-phosphate <=> D-Erythrose 4-phosphate + D-Fructose 6-phosphate (R08575, EC 2.2.1.2). Catalysed by transaldolase: tal (NMP99_09745).
Step 3: Sedoheptulose 7-phosphate + D-Glyceraldehyde 3-phosphate <=> D-Ribose 5-phosphate + D-Xylulose 5-phosphate (R01641, EC 2.2.1.1). Catalysed by transketolase: tkt.
Step 4: D-Xylulose 5-phosphate <=> D-Ribulose 5-phosphate. D-Ribulose 5-phosphate <=> D-Xylulose 5-phosphate (R01529, EC 5.1.3.1). Catalysed by ribulose-phosphate 3-epimerase: rpe (NMP99_10115).
Step 5: D-Ribulose 5-phosphate <=> D-Ribose 5-phosphate. D-Ribose 5-phosphate <=> D-Ribulose 5-phosphate (R01056, EC 5.3.1.6). Catalysed by ribose 5-phosphate isomerase B: NMP99_09580, NMP99_15395.

## Serine biosynthesis, glycerate-3P => serine (module M00020, complete in this genome)
Step 1: 3-Phospho-D-glycerate <=> 3-Phosphonooxypyruvate. 3-Phospho-D-glycerate + NAD+ <=> 3-Phosphonooxypyruvate + NADH + H+ (R01513, EC 1.1.1.95). Catalysed by D-3-phosphoglycerate dehydrogenase / 2-oxoglutarate reductase: NMP99_01990, serA (NMP99_07340).
Step 2: 3-Phosphonooxypyruvate <=> O-Phospho-L-serine. O-Phospho-L-serine + 2-Oxoglutarate <=> 3-Phosphonooxypyruvate + L-Glutamate (R04173, EC 2.6.1.52). Catalysed by phosphoserine aminotransferase: serC (NMP99_03475).
Step 3: O-Phospho-L-serine => L-Serine. O-Phospho-L-serine + H2O <=> L-Serine + Orthophosphate (R00582, EC 3.1.3.3). Catalysed by phosphoserine phosphatase: serB (NMP99_08265).

## Citrate cycle, first carbon oxidation, oxaloacetate => 2-oxoglutarate (module M00010, complete in this genome)
Step 1: Oxaloacetate + Acetyl-CoA => Citrate. Citrate + CoA <=> Acetyl-CoA + H2O + Oxaloacetate (R00351, EC 2.3.3.1). Catalysed by citrate synthase: NMP99_06200, NMP99_11120.
Step 2: Citrate => Isocitrate. Citrate <=> cis-Aconitate + H2O (R01325, EC 4.2.1.3). Catalysed by aconitate hydratase: acnA (NMP99_10325). Then: Isocitrate <=> cis-Aconitate + H2O (R01900, EC 4.2.1.3). Catalysed by aconitate hydratase: acnA. Alternatively: Citrate <=> Isocitrate (R01324, EC 4.2.1.3). Catalysed by aconitate hydratase: acnA.
Step 3: Isocitrate => 2-Oxoglutarate. Isocitrate + NADP+ <=> Oxalosuccinate + NADPH + H+ (R01899, EC 1.1.1.42). Catalysed by isocitrate dehydrogenase: NMP99_03995. Then: Oxalosuccinate <=> 2-Oxoglutarate + CO2 (R00268, EC 1.1.1.42). Catalysed by isocitrate dehydrogenase: NMP99_03995. Alternatively: Isocitrate + NADP+ <=> 2-Oxoglutarate + CO2 + NADPH + H+ (R00267, EC 1.1.1.42). Catalysed by isocitrate dehydrogenase: NMP99_03995.

## Proline biosynthesis, glutamate => proline (module M00015, complete in this genome)
Step 1: L-Glutamate => L-Glutamyl 5-phosphate. ATP + L-Glutamate <=> ADP + L-Glutamyl 5-phosphate (R00239, EC 2.7.2.11). Catalysed by glutamate 5-kinase: proB (NMP99_09370).
Step 2: L-Glutamyl 5-phosphate => L-Glutamate 5-semialdehyde. L-Glutamate 5-semialdehyde + Orthophosphate + NADP+ <=> L-Glutamyl 5-phosphate + NADPH + H+ (R03313, EC 1.2.1.41). Catalysed by glutamate-5-semialdehyde dehydrogenase: NMP99_09365.
Step 3: L-Glutamate 5-semialdehyde => (S)-1-Pyrroline-5-carboxylate. L-Glutamate 5-semialdehyde <=> (S)-1-Pyrroline-5-carboxylate + H2O (R03314). Non-enzymatic.
Step 4: (S)-1-Pyrroline-5-carboxylate => L-Proline. L-Proline + NADP+ <=> (S)-1-Pyrroline-5-carboxylate + NADPH + H+ (R01251, EC 1.5.1.2). Catalysed by pyrroline-5-carboxylate reductase: proC (NMP99_12755).

## Arginine biosynthesis, ornithine => arginine (module M00844, complete in this genome)
Step 1: Carbamoyl phosphate + L-Ornithine => L-Citrulline. Carbamoyl phosphate + L-Ornithine <=> Orthophosphate + L-Citrulline (R01398, EC 2.1.3.3). Catalysed by ornithine carbamoyltransferase: argF (NMP99_06075).
Step 2: L-Citrulline + L-Aspartate => N-(L-Arginino)succinate. ATP + L-Citrulline + L-Aspartate <=> AMP + Diphosphate + N-(L-Arginino)succinate (R01954, EC 6.3.4.5). Catalysed by argininosuccinate synthase: argG (NMP99_10260).
Step 3: N-(L-Arginino)succinate => L-Arginine + Fumarate. N-(L-Arginino)succinate <=> Fumarate + L-Arginine (R01086, EC 4.3.2.1). Catalysed by argininosuccinate lyase: argH (NMP99_06095).

## Cysteine biosynthesis, serine => cysteine (module M00021, complete in this genome)
Step 1: L-Serine => O-Acetyl-L-serine. L-Serine + Acetyl-CoA <=> O-Acetyl-L-serine + CoA (R00586, EC 2.3.1.30). Catalysed by serine O-acetyltransferase: cysE (NMP99_08110).
Step 2: O-Acetyl-L-serine + Hydrogen sulfide => L-Cysteine. O-Acetyl-L-serine + Hydrogen sulfide <=> L-Cysteine + Acetate (R00897, EC 2.5.1.47). Catalysed by cysteine synthase: cysK (NMP99_08115), NMP99_09195.

## Methionine biosynthesis, aspartate => homoserine => methionine (module M00017, partly present)
Step 1: L-Aspartate => 4-Phospho-L-aspartate. Reaction R00480 (NMP99_01815), as in step 1 of module M00016.
Step 2: 4-Phospho-L-aspartate => L-Aspartate 4-semialdehyde. Reaction R02291 (asd), as in step 2 of module M00016.
Step 3: L-Aspartate 4-semialdehyde => L-Homoserine. Reaction R01773 (NMP99_06645), as in step 3 of module M00018. Alternatively: Reaction R01775 (NMP99_06645), as in step 3 of module M00018.
Step 4: L-Homoserine => O-Succinyl-L-homoserine. Succinyl-CoA + L-Homoserine <=> CoA + O-Succinyl-L-homoserine (R01777, EC 2.3.1.46). Catalysed by homoserine O-acetyltransferase/O-succinyltransferase: NMP99_05050.
Step 5: O-Succinyl-L-homoserine => L-Cystathionine. O-Succinyl-L-homoserine + L-Cysteine <=> L-Cystathionine + Succinate (R03260, EC 2.5.1.48). Catalysed by cystathionine gamma-synthase: NMP99_03230, NMP99_04140, NMP99_12395.
Step 6: From the product of step 3: L-Homoserine => O-Phospho-L-homoserine. Reaction R01771 (thrB), as in step 4 of module M00018.
Step 7: O-Phospho-L-homoserine => L-Cystathionine. Reaction R13363.
Step 8: L-Cystathionine => L-Homocysteine. Reaction R01286.
Step 9: L-Homocysteine => L-Methionine. 5-Methyltetrahydropteroyltri-L-glutamate + L-Homocysteine <=> Tetrahydropteroyltri-L-glutamate + L-Methionine (R04405, EC 2.1.1.14). Catalysed by 5-methyltetrahydropteroyltriglutamate--homocysteine methyltransferase: NMP99_04120, NMP99_05610.

## Tryptophan biosynthesis, chorismate => tryptophan (module M00023, partly present)
Step 1: Chorismate => Anthranilate. Chorismate + Ammonia <=> Anthranilate + Pyruvate + H2O (R00985, EC 4.1.3.27). Catalysed by anthranilate synthase component I: NMP99_10050. Alternatively: Chorismate + L-Glutamine <=> Anthranilate + Pyruvate + L-Glutamate (R00986, EC 4.1.3.27). Catalysed by anthranilate synthase component I: NMP99_10050.
Step 2: Anthranilate => N-(5-Phospho-D-ribosyl)anthranilate. N-(5-Phospho-D-ribosyl)anthranilate + Diphosphate <=> Anthranilate + 5-Phospho-alpha-D-ribose 1-diphosphate (R01073, EC 2.4.2.18). Catalysed by anthranilate phosphoribosyltransferase: trpD (NMP99_08580).
Step 3: N-(5-Phospho-D-ribosyl)anthranilate <=> 1-(2-Carboxyphenylamino)-1-deoxy-D-ribulose 5-phosphate (R03509, EC 5.3.1.24). Catalysed by phosphoribosylanthranilate isomerase: NMP99_13805; phosphoribosyl isomerase A: priA.
Step 4: 1-(2-Carboxyphenylamino)-1-deoxy-D-ribulose 5-phosphate => Indoleglycerol phosphate. 1-(2-Carboxyphenylamino)-1-deoxy-D-ribulose 5-phosphate <=> Indoleglycerol phosphate + CO2 + H2O (R03508, EC 4.1.1.48). Catalysed by indole-3-glycerol phosphate synthase: trpC (NMP99_10035).
Step 5: Indoleglycerol phosphate => L-Tryptophan. L-Serine + Indoleglycerol phosphate <=> L-Tryptophan + D-Glyceraldehyde 3-phosphate + H2O (R02722, EC 4.2.1.20). Catalysed by tryptophan synthase alpha chain: trpA (NMP99_10025); tryptophan synthase beta chain: trpB (NMP99_10030).

## Phenylalanine biosynthesis, chorismate => phenylpyruvate => phenylalanine (module M00024, partly present)
Step 1: Chorismate <=> Prephenate (R01715, EC 5.4.99.5). Catalysed by chorismate mutase: NMP99_10755.
Step 2: Prephenate => Phenylpyruvate. Prephenate <=> Phenylpyruvate + H2O + CO2 (R01373, EC 4.2.1.51, 4.2.1.91). Catalysed by cyclohexadienyl dehydratase: NMP99_15655; prephenate dehydratase: pheA (NMP99_00410), NMP99_05680.
Step 3: Phenylpyruvate => L-Phenylalanine. L-Phenylalanine + 2-Oxoglutarate <=> Phenylpyruvate + L-Glutamate (R00694, EC 2.6.1.1, 2.6.1.9). Catalysed by aspartate aminotransferase: NMP99_12200; histidinol-phosphate aminotransferase: NMP99_05925, hisC, NMP99_14800.

## Tyrosine biosynthesis, chorismate => HPP => tyrosine (module M00025, partly present)
Step 1: Chorismate => Prephenate. Reaction R01715 (NMP99_10755), as in step 1 of module M00024.
Step 2: Prephenate => 3-(4-Hydroxyphenyl)pyruvate. Prephenate + NAD+ <=> 3-(4-Hydroxyphenyl)pyruvate + CO2 + NADH + H+ (R01728, EC 1.3.1.12). Catalysed by prephenate dehydrogenase: NMP99_06295.
Step 3: 3-(4-Hydroxyphenyl)pyruvate => L-Tyrosine. L-Tyrosine + 2-Oxoglutarate <=> 3-(4-Hydroxyphenyl)pyruvate + L-Glutamate (R00734, EC 2.6.1.1, 2.6.1.9). Catalysed by aspartate aminotransferase: NMP99_12200; histidinol-phosphate aminotransferase: NMP99_05925, hisC, NMP99_14800.

## Isoleucine biosynthesis, pyruvate => 2-oxobutanoate (module M00535, partly present)
Step 1: Pyruvate => (R)-2-Methylmalate. Reaction R07399.
Step 2: (R)-2-Methylmalate => 2-Methylmaleate. (R)-2-Methylmalate <=> 2-Methylmaleate + H2O (R03896, EC 4.2.1.35). Catalysed by 3-isopropylmalate/(R)-2-methylmalate dehydratase large subunit: leuC (NMP99_07460); 3-isopropylmalate/(R)-2-methylmalate dehydratase small subunit: leuD (NMP99_07465).
Step 3: 2-Methylmaleate => D-erythro-3-Methylmalate. 2-Methylmaleate + H2O <=> D-erythro-3-Methylmalate (R03898, EC 4.2.1.35). Catalysed by 3-isopropylmalate/(R)-2-methylmalate dehydratase large subunit: leuC; 3-isopropylmalate/(R)-2-methylmalate dehydratase small subunit: leuD.
Step 4: D-erythro-3-Methylmalate => 2-Oxobutanoate. 2-Oxobutanoate + CO2 + NADH + H+ <=> D-erythro-3-Methylmalate + NAD+ (R00994, EC 1.1.1.85). Catalysed by 3-isopropylmalate dehydrogenase: NMP99_07405, NMP99_15085.

## Cysteine biosynthesis, methionine => cysteine (module M00609, partly present)
Step 1: L-Methionine => S-Adenosyl-L-methionine. Orthophosphate + Diphosphate + S-Adenosyl-L-methionine <=> ATP + L-Methionine + H2O (R00177, EC 2.5.1.6). Catalysed by S-adenosylmethionine synthetase: metK (NMP99_08795).
Step 2: S-Adenosyl-L-methionine => S-Adenosyl-L-homocysteine. Reaction R10404.
Step 3: S-Adenosyl-L-homocysteine => S-Ribosyl-L-homocysteine. S-Adenosyl-L-homocysteine + H2O <=> S-Ribosyl-L-homocysteine + Adenine (R00194, EC 3.2.2.9). Catalysed by adenosylhomocysteine nucleosidase: NMP99_05750.
Step 4: S-Ribosyl-L-homocysteine => L-Homocysteine. S-Ribosyl-L-homocysteine <=> (S)-4,5-Dihydroxypentane-2,3-dione + L-Homocysteine (R01291, EC 4.4.1.21). Catalysed by S-ribosylhomocysteine lyase: NMP99_05755.
Step 5: L-Homocysteine => L-Cystathionine. Reaction R10305.
Step 6: L-Cystathionine => L-Cysteine. Reaction R01001.

## Formaldehyde assimilation, ribulose monophosphate pathway (module M00345, partly present)
Step 1: D-Ribulose 5-phosphate + Formaldehyde <=> D-arabino-Hex-3-ulose 6-phosphate. Reaction R05338.
Step 2: D-arabino-Hex-3-ulose 6-phosphate <=> D-Fructose 6-phosphate. Reaction R05339.
Step 3: D-Fructose 6-phosphate <=> D-Fructose 1,6-bisphosphate. ATP + D-Fructose 6-phosphate <=> ADP + D-Fructose 1,6-bisphosphate (R00756, EC 2.7.1.11). Catalysed by ATP-dependent phosphofructokinase / diphosphate-dependent phosphofructokinase: NMP99_12230.
Step 4: D-Fructose 1,6-bisphosphate <=> D-Glyceraldehyde 3-phosphate. D-Fructose 1,6-bisphosphate <=> Glycerone phosphate + D-Glyceraldehyde 3-phosphate (R01068, EC 4.1.2.13). Catalysed by fructose-bisphosphate aldolase, class II: fbaA (NMP99_01150).

## Further reactions
  N-Acetyl-L-citrulline => L-Citrulline. N-Acetyl-L-citrulline + H2O <=> Acetate + L-Citrulline (R09107, EC 3.5.1.16). Catalysed by acetylornithine deacetylase: argE.
  L-Threonine => 2-Oxobutanoate. L-Threonine <=> 2-Oxobutanoate + Ammonia (R00996, EC 4.3.1.19). Catalysed by threonine dehydratase: ilvA (NMP99_04370).
  L-Arogenate => L-Phenylalanine. L-Arogenate <=> L-Phenylalanine + H2O + CO2 (R00691, EC 4.2.1.51, 4.2.1.91). Catalysed by cyclohexadienyl dehydratase: NMP99_15655; prephenate dehydratase: pheA, NMP99_05680.
  L-Serine + L-Homocysteine => L-Cystathionine. L-Serine + L-Homocysteine <=> L-Cystathionine + H2O (R01290, EC 4.2.1.22). Catalysed by cystathionine beta-synthase: NMP99_12400.
  D-Ribose 5-phosphate => 5-Phospho-alpha-D-ribose 1-diphosphate. ATP + D-Ribose 5-phosphate <=> AMP + 5-Phospho-alpha-D-ribose 1-diphosphate (R01049, EC 2.7.6.1). Catalysed by ribose-phosphate pyrophosphokinase: NMP99_04610.
  Pyruvate => Oxaloacetate. ATP + Pyruvate + HCO3- <=> ADP + Orthophosphate + Oxaloacetate (R00344, EC 6.4.1.1). Catalysed by pyruvate carboxylase: NMP99_06360.
  3-Methyl-2-oxobutanoic acid => alpha-Isopropylmalate. alpha-Isopropylmalate + CoA <=> Acetyl-CoA + 3-Methyl-2-oxobutanoic acid + H2O (R01213, EC 2.3.3.13). Catalysed by 2-isopropylmalate synthase: leuA (NMP99_08660).
  alpha-Isopropylmalate => (2R,3S)-3-Isopropylmalate. (2R,3S)-3-Isopropylmalate <=> alpha-Isopropylmalate (R10170, EC 4.2.1.33). Catalysed by 3-isopropylmalate/(R)-2-methylmalate dehydratase large subunit: leuC; 3-isopropylmalate/(R)-2-methylmalate dehydratase small subunit: leuD.
  (2R,3S)-3-Isopropylmalate => 4-Methyl-2-oxopentanoate. (2R,3S)-3-Isopropylmalate + NAD+ <=> 4-Methyl-2-oxopentanoate + CO2 + NADH + H+ (R10052, EC 1.1.1.85). Catalysed by 3-isopropylmalate dehydrogenase: NMP99_07405, NMP99_15085.
  L-Aspartate <=> Oxaloacetate. L-Aspartate + 2-Oxoglutarate <=> Oxaloacetate + L-Glutamate (R00355, EC 2.6.1.1). Catalysed by aspartate aminotransferase: NMP99_12200.
  L-Glutamate => L-Glutamine. ATP + L-Glutamate + Ammonia <=> ADP + Orthophosphate + L-Glutamine (R00253, EC 6.3.1.2). Catalysed by glutamine synthetase: glnA (NMP99_10505), glnA (NMP99_10525).
  L-Glutamine => L-Glutamate. 2 L-Glutamate + NADP+ <=> L-Glutamine + 2-Oxoglutarate + NADPH + H+ (R00114, EC 1.4.1.13). Catalysed by glutamate synthase (NADPH) large chain: gltB (NMP99_10015); glutamate synthase (NADPH) small chain: NMP99_10010.
  L-Threonine <=> Glycine. L-Threonine <=> Glycine + Acetaldehyde (R00751, EC 4.1.2.48). Catalysed by threonine aldolase: NMP99_10225.
  Glycine <=> L-Serine. 5,10-Methylenetetrahydrofolate + Glycine + H2O <=> Tetrahydrofolate + L-Serine (R00945, EC 2.1.2.1). Catalysed by glycine hydroxymethyltransferase: NMP99_13450, NMP99_16120.
  L-Serine => Pyruvate. L-Serine <=> Pyruvate + Ammonia (R00220, EC 4.3.1.17, 4.3.1.19). Catalysed by L-serine dehydratase: NMP99_13445; threonine dehydratase: ilvA.
  2-Oxoglutarate <=> L-Glutamate. L-Alanine + 2-Oxoglutarate <=> Pyruvate + L-Glutamate (R00258, EC 2.6.1.2). Catalysed by alanine-synthesizing transaminase: NMP99_11620.
  (S)-1-Pyrroline-5-carboxylate => L-Proline. L-Proline + NAD+ <=> (S)-1-Pyrroline-5-carboxylate + NADH + H+ (R01248, EC 1.5.1.2). Catalysed by pyrroline-5-carboxylate reductase: proC.
  O-Phospho-L-serine => L-Cysteine. O-Phospho-L-serine + Hydrogen sulfide <=> L-Cysteine + Orthophosphate (R07274, EC 2.5.1.47). Catalysed by cysteine synthase: cysK, NMP99_09195.
  L-Histidinol => L-Histidine. L-Histidinol + 2 NAD+ + H2O <=> L-Histidine + 2 NADH + 2 H+ (R01158, EC 1.1.1.23). Catalysed by histidinol dehydrogenase: hisD.
  L-Leucine <=> 4-Methyl-2-oxopentanoate. L-Leucine + 2-Oxoglutarate <=> 4-Methyl-2-oxopentanoate + L-Glutamate (R01090, EC 2.6.1.42). Catalysed by branched-chain amino acid aminotransferase: NMP99_07410.

## Modules complete in this genome
  Valine/isoleucine biosynthesis, pyruvate => valine / 2-oxobutanoate => isoleucine (M00019)
  Serine biosynthesis, glycerate-3P => serine (M00020)
  Cysteine biosynthesis, serine => cysteine (M00021)
  Shikimate pathway, phosphoenolpyruvate + erythrose-4P => chorismate (M00022)
  Histidine biosynthesis, PRPP => histidine (M00026)
  Ornithine biosynthesis, glutamate => ornithine (M00028)
  Citrate cycle, first carbon oxidation, oxaloacetate => 2-oxoglutarate (M00010)
  Glycolysis, core module involving three-carbon compounds (M00002)
  PRPP biosynthesis, ribose-5P => PRPP (M00005)
  Pentose phosphate pathway, non-oxidative phase, fructose-6P => ribose-5P (M00007)
  Proline biosynthesis, glutamate => proline (M00015)
  Lysine biosynthesis, succinyl-DAP pathway, aspartate => lysine (M00016)
  Threonine biosynthesis, aspartate => homoserine => threonine (M00018)
  Isoleucine biosynthesis, threonine => 2-oxobutanoate => isoleucine (M00570)
  Leucine biosynthesis, 2-oxoisovalerate => 2-oxoisocaproate (M00432)
  Arginine biosynthesis, ornithine => arginine (M00844)
